One subsystem of SRR9205562.asm1 (Gibbons-Lab/2021_microbiome_course_data), a genome-scale metabolic model of an organism or community that the file does not name: 5 reactions and 5 genes.
The model file names no subsystems; reactions are grouped by the subsystem or pathway that their identifiers have in BiGG, VMH, KEGG or MetaCyc, so a group may be only a fragment of its pathway.

1. Malic enzyme (NAD), EC 1.1.1.38, 1.1.1.39
   L-Malate + NAD+ → CO2 + NADH + Pyruvate  (cytosol)
   Genes: k141_44_52

2. Malic enzyme (NADP), EC 1.1.1.40
   L-Malate + NADP+ → CO2 + NADPH + Pyruvate  (cytosol)
   Genes: k141_44_52

3. Inorganic diphosphatase, EC 3.6.1.1
   H2O + Diphosphate → H+ + 2 Phosphate  (cytosol)
   Genes: k141_11_108 or k141_93_75 or k141_99_38

4. Inorganic triphosphatase, EC 3.6.1.25
   H2O + Inorganic triphosphate → H+ + Phosphate + Diphosphate  (cytosol)
   Genes: k141_11_108

5. Phosphoenolpyruvate carboxykinase, EC 4.1.1.49
   ATP + Oxaloacetate → ADP + CO2 + Phosphoenolpyruvate  (cytosol)
   Genes: k141_34_50

Genes: k141_44_52, k141_11_108, k141_93_75, k141_99_38, k141_34_50

Subsystem: Anaplerotic Reactions